2047.689 (emmamglass/Bacterial_Pathogens_GENRE_Database): Glucosinolate biosynthesis
Organism: Rothia dentocariosa
6 reactions and 1 gene.
The model file names no subsystems; reactions are grouped by the subsystem or pathway that their identifiers have in BiGG, VMH, KEGG or MetaCyc, so a group may be only a fragment of its pathway.
The model names genes by KEGG entries, such as rdn:HMPREF0733_12146. These are probably homologs, not this organism's own genes.

1. 2-(2'-methylthio)ethylmalate hydroxymutase (rxn13975_c), EC 5.4.4.-
   2-(2'-Methylthio)ethylmalate <=> 3-(2'-Methylthio)ethylmalate  (cytosol)
   Genes: rdn:HMPREF0733_12146

2. 2-(3'-methylthio)heptylmalate hydroxymutase (rxn14156_c), EC 5.4.4.-
   2-(7'-Methylthio)heptylmalate <=> 3-(7'-Methylthio)heptylmalate  (cytosol)
   Genes: rdn:HMPREF0733_12146

3. 2-(3'-methylthio)butylmalate hydroxymutase (rxn14059_c), EC 5.4.4.-
   2-(4'-Methylthio)butylmalate <=> 3-(4'-Methylthio)butylmalate  (cytosol)
   Genes: rdn:HMPREF0733_12146

4. 2-(3'-methylthio)pentylmalate hydroxymutase (rxn14278_c), EC 5.4.4.-
   2-(5'-Methylthio)pentylmalate <=> 3-(5'-Methylthio)pentylmalate  (cytosol)
   Genes: rdn:HMPREF0733_12146

5. 2-(3'-methylthio)hexylmalate hydroxymutase (rxn13995_c), EC 5.4.4.-
   2-(6'-Methylthio)hexylmalate <=> 3-(6'-Methylthio)hexylmalate  (cytosol)
   Genes: rdn:HMPREF0733_12146

6. 2-(3'-methylthio)propylmalate hydroxymutase (rxn14248_c), EC 5.4.4.-
   2-(3'-Methylthio)propylmalate <=> 3-(3'-Methylthio)propylmalate  (cytosol)
   Genes: rdn:HMPREF0733_12146